AGORA 1.03 Ureaplasma urealyticum serovar 8 str. ATCC 27618, a genome-scale metabolic model of Ureaplasma urealyticum serovar 8 str. ATCC 27618: subsystems with one or two reactions

Alanine and aspartate metabolism
1. Alanine dehydrogenase (EC 1.4.1.1)
   L-alanine + H2O + NAD+ <=> H+ + NADH + Ammonium + pyruvate  (cytosol)
   Genes: unknown gene
2. asparagine synthetase, EC 6.3.1.1, 6.3.5.4
   L-aspartate(1-) + ATP + Ammonium => AMP + L-asparagine + H+ + Diphosphate  (cytosol)
   Genes: 626095.4.peg.365

Glutathione metabolism
1. Alanyl Aminopeptidase (Cys-Gly), EC 3.4.11.1, 3.4.11.2, 3.4.11.23
   L-cysteinylglycine + H2O => L-cysteine + Glycine  (cytosol)
   Genes: g.2647.peg.596 or g.2647.peg.208 or g.2647.peg.9
2. glutathione disulfide reductase
   2 Reduced glutathione + NADP+ <=> Oxidized glutathione + H+ + NADPH  (cytosol)
   Genes: unknown gene

Cholesterol metabolism
1. Dimethylallyltranstransferase, EC 2.5.1.1
   Dimethylallyl diphosphate + Isopentenyl diphosphate => Geranyl diphosphate + Diphosphate  (cytosol)
   Genes: unknown gene
2. Geranyltranstransferase, EC 2.5.1.10
   Geranyl diphosphate + Isopentenyl diphosphate => Farnesyl diphosphate + Diphosphate  (cytosol)
   Genes: unknown gene

Fructose and mannose metabolism
1. D-Fructose 1-Phosphate D-Glyceraldehyde-3-Phosphate-Lyase, EC 4.1.2.13
   D-Fructose 1-phosphate <=> Dihydroxyacetone phosphate + D-Glyceraldehyde  (cytosol)
   Genes: g.2647.peg.96 or g.2647.peg.528
2. UTP:D-Fructose-6-Phosphate 1-Phosphotransferase
   D-Fructose 6-phosphate + UTP => D-Fructose 1,6-bisphosphate + H+ + UDP  (cytosol)

Nitrogen metabolism
1. Ferredoxin--nitrite reductase (EC 1.7.7.1)
   6 Oxidized ferredoxin + 4 H2O + 2 Ammonium <=> 6 Reduced ferredoxin + 4 H+ + 2 Nitrite  (cytosol)
   Genes: unknown gene
2. Nitrogenase
   16 ATP + 8 Reduced ferredoxin + 16 H2O + 2 Nitrogen => 16 ADP + 8 Oxidized ferredoxin + 2 Hydrogen + 12 H+ + 4 Ammonium + 16 phosphate  (cytosol)
   Genes: unknown gene

Starch and sucrose metabolism
1. 3 phospho D glyceroyl phosphate alpha D glucose 1 phosphate 6 phosphotransferase
   3-Phospho-D-glyceroyl phosphate + D-Glucose 1-phosphate <=> 3-Phospho-D-glycerate + Alpha-D-Glucose 1,6-bisphosphate  (cytosol)
   Genes: g.2647.peg.275

Urea cycle
1. L-Glutamate 5-Semialdehyde Dehydratase (Spontaneous)
   L-Glutamate 5-semialdehyde => 1-Pyrroline-5-carboxylate + H2O + H+  (cytosol)
   Genes: unknown gene

Glycine, serine, alanine, and threonine metabolism
1. Glycine Hydroxymethyltransferase, Reversible, EC 2.1.2.1
   L-serine + 5,6,7,8-Tetrahydrofolate <=> Glycine + H2O + 5,10-Methylenetetrahydrofolate  (cytosol)
   Genes: unknown gene

tRNA Charging
1. Glutamyl-tRNA synthetase, EC 6.1.1, 6.1.1.17, 6.1.1.24
   ATP + L-glutamate(1-) + tRNA (Glu) => AMP + L-Glutamyl-tRNA(Glu) + Diphosphate  (cytosol)
   Genes: g.2647.peg.171

Miscellaneous
1. Carboxylic Acid Dissociation
   CO2 + H2O <=> H+ + Bicarbonate  (cytosol)
2. Inorganic Triphosphatase, EC 3.6.1.25
   H2O + triphosphate(5-) => H+ + phosphate + Diphosphate  (cytosol)

Squalene and cholesterol synthesis
1. Isopentenyl-Diphosphate D-Isomerase, EC 5.3.3.2
   Isopentenyl diphosphate <=> Dimethylallyl diphosphate  (cytosol)
   Genes: unknown gene

Lipopolysaccharide biosynthesis
1. 3-deoxy-manno-octulosonate cytidylyltransferase, EC 2.7.7.38
   CTP + 3-Deoxy-D-manno-2-octulosonate => CMP-3-deoxy-D-manno-octulosonate + Diphosphate  (cytosol)
   Genes: g.2647.peg.3

Glyoxylate and dicarboxylate metabolism
1. Phosphoglycolate Phosphatase, EC 3.1.3.18
   2-phosphonatoglycolate(3-) + H2O => glycolate + phosphate  (cytosol)
   Genes: g.2647.peg.50

Vitamin B6 metabolism
1. Pyridoxine biosynthesis glutamine amidotransferase
   Glyceraldehyde 3-phosphate + L-glutamine + D-ribulose 5-phosphate(2-) => L-glutamate(1-) + 3 H2O + H+ + phosphate + Pyridoxal 5-phosphate  (cytosol)
   Genes: unknown gene

Oxidative phosphorylation
1. Inorganic Diphosphatase, EC 3.6.1.1
   H2O + Diphosphate => H+ + 2 phosphate  (cytosol)
   Genes: g.2647.peg.412

Propanoate metabolism
1. Phosphate acetyltransferase, EC 2.3.1.222, 2.3.1.8
   phosphate + Propanoyl-CoA => CoA + Propanoyl phosphate  (cytosol)
   Genes: g.2647.peg.563
2. Propionate kinase, EC 2.7.2.15
   ADP + Propanoyl phosphate <=> ATP + propionate  (cytosol)
   Genes: g.2647.peg.140

Pentose and glucuronate interconversions
1. L-ribulose-5-phosphate 3-epimerase
   L-Ribulose 5-phosphate <=> L-Xylulose 5-phosphate  (cytosol)
   Genes: 626095.4.peg.486

ROS detoxification
1. hydrogen peroxide reductase (thioredoxin), EC 1.11.1.15, 1.11.1.16
   Hydrogen peroxide + Reduced thioredoxin => 2 H2O + Oxidized thioredoxin  (cytosol)
   Genes: g.2647.peg.466

Thiamine metabolism
1. thiamin diphosphatase, EC 3.1.3.2
   2 H2O + Thiamine diphosphate => H+ + 2 phosphate + Thiamin  (cytosol)
   Genes: unknown gene
2. Thiamin Pyrophosphokinase (Ec 2.7.6.2)
   ATP + Thiamin => AMP + H+ + Thiamine diphosphate  (cytosol)

Sulfur metabolism
1. Thioredoxin reductase (EC 1.8.1.9)
   H+ + NADPH + Oxidized thioredoxin <=> NADP+ + Reduced thioredoxin  (cytosol)
   Genes: g.2647.peg.505

Aminosugar metabolism
1. UDP-N-Acetylglucosamine Diphosphorylase, EC 2.7.7.23
   N-Acetyl-D-glucosamine 1-phosphate + H+ + UTP => Diphosphate + UDP-N-acetyl-alpha-D-glucosamine(2-)  (cytosol)